One subsystem of Path2Models BMID000000140380, a genome-scale metabolic model of Prochlorococcus marinus (strain MIT 9211): 15 reactions and 20 genes.
The model assigns no subsystems; reactions are grouped by the KEGG pathway of their KEGG reaction, so a group may be only a fragment of its pathway. Arrows are two-way because the pipeline did not curate directions.

1. (S)-malate hydro-lyase (fumarate-forming), EC 4.2.1.2
   H2O + fumarate(2-) ⇌ (S)-malate  (intracellular)
   Genes: P9211_15861
   KEGG R01082

2. isocitrate hydro-lyase (cis-aconitate-forming), EC 4.2.1.3
   H2O + cis-aconitate(3-) ⇌ isocitrate(3-)  (intracellular)
   Genes: P9211_18341
   KEGG R01900

3. Isocitrate:NADP+ oxidoreductase (decarboxylating), EC 1.1.1.42
   CO(2) + 2-oxoglutarate + NADPH ⇌ NADP(+) + isocitrate(3-)  (intracellular)
   Genes: P9211_17171
   KEGG R00267

4. 5,10-methylenetetrahydrofolate:NADP+ oxidoreductase, EC 1.5.1.5
   (6R)-5,10-methylenetetrahydrofolate + NADP(+) ⇌ (6R)-5,10-methenyltetrahydrofolate + NADPH  (intracellular)
   Genes: P9211_11201
   KEGG R01220

5. 5,10-Methenyltetrahydrofolate 5-hydrolase (decyclizing), EC 3.5.4.9, 6.3.4.3
   H2O + (6R)-5,10-methenyltetrahydrofolate ⇌ H(+) + 10-formyltetrahydrofolate(2-)  (intracellular)
   Genes: P9211_11201
   KEGG R01655

6. Formate:tetrahydrofolate ligase (ADP-forming), EC 3.5.4.9, 6.3.4.3
   ATP + formate + (6S)-5,6,7,8-tetrahydrofolate ⇌ 10-formyltetrahydrofolate(2-) + ADP + phosphate  (intracellular)
   Genes: P9211_02931 or P9211_08731 or P9211_11841
   KEGG R00943

7. citrate hydro-lyase (cis-aconitate-forming), EC 4.2.1.3, 4.2.1.4
   H2O + cis-aconitate(3-) ⇌ citrate  (intracellular)
   Genes: P9211_18341
   KEGG R01325

8. acetyl-CoA:oxaloacetate C-acetyltransferase [(pro-S)-carboxymethyl-forming, ADP-phosphorylating], EC 2.3.3.8, 4.1.3.6
   CoA + citrate + ATP ⇌ acetyl-CoA(4-) + oxaloacetate + ADP + phosphate  (intracellular)
   Genes: P9211_01781
   KEGG R00352

9. Acetate:CoA ligase (AMP-forming), EC 6.2.1.1
   diphosphate(3-) + AMP + acetyl-CoA(4-) ⇌ CoA + acetate + ATP  (intracellular)
   Genes: P9211_10301
   KEGG R00235

10. Acetyl-CoA:carbon-dioxide ligase (ADP-forming), EC 6.4.1.2
   H(+) + malonyl-CoA(5-) + ADP + phosphate ⇌ acetyl-CoA(4-) + ATP + bicarbonate  (intracellular)
   Genes: P9211_00271 or P9211_00681 or P9211_05371 or P9211_09771
   KEGG R00742

11. pyruvate:ferredoxin 2-oxidoreductase (CoA-acetylating), EC 1.2.7.-, 1.2.7.1
   H(+) + CO(2) + reduced ferredoxin + acetyl-CoA(4-) ⇌ CoA + oxidized ferredoxin + pyruvate  (intracellular)
   Genes: P9211_04031 or P9211_07151 or P9211_13351 or P9211_13451
   KEGG R01196

12. 2-oxoglutarate:ferredoxin oxidoreductase (decarboxylating), EC 1.2.7.3
   2 H(+) + CO(2) + 2 reduced ferredoxin + succinyl-CoA(5-) ⇌ CoA + 2 oxidized ferredoxin + 2-oxoglutarate  (intracellular)
   Genes: P9211_13451
   KEGG R01197

13. ATP:pyruvate,water phosphotransferase, EC 2.7.9.2
   H2O + pyruvate + ATP ⇌ 2 H(+) + AMP + phosphoenolpyruvate + phosphate  (intracellular)
   Genes: P9211_08471
   KEGG R00199

14. phosphate:oxaloacetate carboxy-lyase (adding phosphate;phosphoenolpyruvate-forming), EC 4.1.1.31
   H(+) + oxaloacetate + phosphate ⇌ CO(2) + H2O + phosphoenolpyruvate  (intracellular)
   Genes: P9211_16951
   KEGG R00345

15. 5-methyltetrahydrofolate:NAD+ oxidoreductase, EC 1.5.1.20
   H(+) + NADH(2-) + (6R)-5,10-methylenetetrahydrofolate ⇌ 5-methyltetrahydrofolate(2-) + NAD(+)  (intracellular)
   Genes: P9211_01691
   KEGG R07168

Subsystem: Carbon fixation pathways in prokaryotes